One subsystem of AGORA2 Staphylococcus aureus M1277, a genome-scale metabolic model of Staphylococcus aureus M1277, version 2.01: 6 reactions and 6 genes.

1. D-Fructose 1-Phosphate D-Glyceraldehyde-3-Phosphate-Lyase, EC 4.1.2.13
   D-Fructose 1-phosphate <-> Dihydroxyacetone phosphate + D-Glyceraldehyde  (cytosol)
   Genes: U7K_RS12120
   Rhea 30854; KEGG R02568; MetaNetX MNXR99460

2. Hexokinase (D-Mannose:ATP), EC 2.7.1.1, 2.7.1.7
   ATP + D-Mannose -> ADP + H+ + D-Mannose 6-phosphate  (cytosol)
   Rhea 11031; KEGG R01326; MetaNetX MNXR95795

3. Mannose-6-Phosphate Isomerase, EC 5.3.1.8
   D-Mannose 6-phosphate <-> D-Fructose 6-phosphate  (cytosol)
   Genes: U7K_RS14660 or U7K_RS12210
   KEGG R01819; MetaNetX MNXR101382

4. mannitol-1-phosphate 5-dehydrogenase, EC 1.1.1.17
   D-Mannitol 1-phosphate + NAD+ <-> D-Fructose 6-phosphate + H+ + NADH  (cytosol)
   Genes: U7K_RS12265
   MetaNetX MNXR83262

5. Phosphomannomutase, EC 5.4.2.8
   D-Mannose 1-phosphate <-> D-Mannose 6-phosphate  (cytosol)
   Genes: U7K_RS13915
   Rhea 11143; KEGG R01818; MetaNetX MNXR101729

6. Hexokinase (D-Fructose:ATP), EC 2.7.1.1, 2.7.1.4
   ATP + D-Fructose -> ADP + D-Fructose 6-phosphate + H+  (cytosol)
   Genes: U7K_RS11675
   KEGG R00867; MetaNetX MNXR100614

Genes: U7K_RS12120, U7K_RS11675, U7K_RS12265, U7K_RS14660, U7K_RS12210, U7K_RS13915

Subsystem: Fructose and mannose metabolism